Pyrimidine catabolism in an organism or community that the file does not name
Subsystem of SRR9206169.asm1 (Gibbons-Lab/2021_microbiome_course_data), a genome-scale metabolic model of an organism or community that the file does not name. It holds 5 reactions and 2 genes.
The model file names no subsystems; reactions are grouped by the subsystem or pathway that their identifiers have in BiGG, VMH, KEGG or MetaCyc, so a group may be only a fragment of its pathway.

1. Dihydropyrimidinase (dihydrothymine), EC 3.5.2.2
   5,6-Dihydrothymine + H2O → 3-Ureidoisobutyrate + H+  (cytosol)
   Genes: k141_14_12

2. Beta-ureidopropionase (D-3-amino-isobutanoate forming)
   3-Ureidoisobutyrate + H2O + 2 H+ → D-3-Amino-isobutanoate + CO2 + Ammonium  (cytosol)

3. Dihydrouracil dehydrogenase (NADP), EC 1.3.1.2
   5,6-dihydrouracil + Nicotinamide adenine dinucleotide phosphate ⇌ H+ + Nicotinamide adenine dinucleotide phosphate - reduced + Uracil  (cytosol)
   Genes: k141_14_8

4. Dihydrothymin dehydrogenase (NADP), EC 1.3.1.2
   5,6-Dihydrothymine + Nicotinamide adenine dinucleotide phosphate ⇌ H+ + Nicotinamide adenine dinucleotide phosphate - reduced + Thymine  (cytosol)
   Genes: k141_14_8

5. B-ureidopropionase, EC 3.5.1.6
   N-Carbamoyl-beta-alanine + H2O + 2 H+ → Beta-Alanine + CO2 + Ammonium  (cytosol)

Genes: k141_14_12, k141_14_8